Cardiolipin Biosynthesis CL(12:0/i-12:0/14:0/22:0) (SMP0192664)

Organism: Homo sapiens
Category: Metabolite Pathway / Metabolic

Summary
Cardiolipin (CL) is an important component of the inner mitochondrial membrane where it constitutes about 20% of the total lipid composition. It is essential for the optimal function of numerous enzymes that are involved in mitochondrial energy metabolism (Wikipedia). Cardiolipin biosynthesis occurs mainly in the mitochondria, but there also exists an alternative synthesis route for CDP-diacylglycerol that takes place in the endoplasmic reticulum. This second route may supplement this pathway. All membrane-localized enzymes are coloured dark green in the image. First, dihydroxyacetone phosphate (or glycerone phosphate) from glycolysis is used by the cytosolic enzyme glycerol-3-phosphate dehydrogenase [NAD(+)] to synthesize sn-glycerol 3-phosphate. Second, the mitochondrial outer membrane enzyme glycerol-3-phosphate acyltransferase esterifies an acyl-group to the sn-1 position of sn-glycerol 3-phosphate to form 1-acyl-sn-glycerol 3-phosphate (lysophosphatidic acid or LPA). Third, the enzyme 1-acyl-sn-glycerol-3-phosphate acyltransferase converts LPA into phosphatidic acid (PA or 1,2-diacyl-sn-glycerol 3-phosphate) by esterifying an acyl-group to the sn-2 position of the glycerol backbone. PA is then transferred to the inner mitochondrial membrane to continue cardiolipin synthesis. Fourth, magnesium-dependent phosphatidate cytidylyltransferase catalyzes the conversion of PA into CDP-diacylglycerol. Fifth, CDP-diacylglycerol--glycerol-3-phosphate 3-phosphatidyltransferase synthesizes phosphatidylglycerophosphate (PGP). Sixth, phosphatidylglycerophosphatase and protein-tyrosine phosphatase dephosphorylates PGP to form phosphatidylglycerol (PG). Last, cardiolipin synthase catalyzes the synthesis of cardiolipin by transferring a phosphatidyl group from a second CDP-diacylglycerol to PG. It requires a divalent metal cation cofactor.

Reactions among these elements
1. Dihydroxyacetone phosphate + NADH => Glycerol 3-phosphate + NAD; catalyst: Glycerol-3-phosphate dehydrogenase [NAD(+)], cytoplasmic (GPD1)
2. Lauroyl-CoA + Glycerol 3-phosphate => Coenzyme A + LysoPA(12:0/0:0); catalyst: Glycerol-3-phosphate acyltransferase (GPAM), glycerol-3-phosphate acyltransferase

Proteins
Glycerol-3-phosphate dehydrogenase [NAD(+)], cytoplasmic (GPD1, P21695); 1-Acyl-sn-glycerol-3-phosphate acyltransferase epsilon (AGPAT5, Q9NUQ2); Phosphatidate cytidylyltransferase 2 (CDS2, O95674); CDP-diacylglycerol--glycerol-3-phosphate 3-phosphatidyltransferase, mitochondrial (PGS1, Q32NB8); Phosphatidylglycerophosphatase and protein-tyrosine phosphatase 1 (PTPMT1, Q8WUK0); Cardiolipin synthase (CRLS1, Q9UJA2); Glycerol-3-phosphate acyltransferase

Genes in the diagram
GPAM

Metabolites
CDP-DG(14:0/22:0); Coenzyme A; Cytidine monophosphate; Cytidine triphosphate; Dihydroxyacetone phosphate; Glycerol 3-phosphate; Hydrogen Ion; Isododecanoyl-CoA; Lauroyl-CoA; LysoPA(12:0/0:0); NAD; NADH; PG(16:0/16:0); Phosphate; Pyrophosphate; Water

References
PMID 16678169, PMID 21173190, PMID 22409430, PMID 18238778, PMID 16460752, PMID 24549054, PMID 7772607, PMID 14702039, PMID 17974005